Urea cycle in Staphylococcus aureus subsp aureus VCU006
Subsystem of AGORA2 Staphylococcus aureus subsp aureus VCU006, a genome-scale metabolic model of Staphylococcus aureus subsp aureus VCU006, version 2.01. It holds 6 reactions and 7 genes.

reaction | equation | compartment | EC | gene rule | PMID
ACGS: N-acetylglutamate synthase | Acetyl-CoA + L-glutamate -> N-acetyl-L-glutamate(2-) + Coenzyme A + proton | cytosol | 2.3.1.1 | 904313.3.770_19_1.peg or 904313.3.770_19_1.peg | -
ACODAr: Acetylornithine deacetylase, reversible | N(2)-acetyl-L-ornithine + Water <-> Acetate + Ornithine | cytosol | 3.5.1.14, 3.5.1.16 | 904313.3.1610.peg or 904313.3.772_8.peg | -
OCBT: ornithine carbamoyltransferase | Carbamoyl phosphate + Ornithine <-> L-citrulline + proton + hydrogenphosphate | cytosol | 2.1.3.3 | 904313.3.1715_21.peg or 904313.3.2430_21.peg | -
AGPR: N-acetyl-g-glutamyl-phosphate reductase | 2-acetamido-5-oxopentanoate + Nicotinamide adenine dinucleotide phosphate + hydrogenphosphate <-> N-acetyl-L-gamma-glutamyl phosphate(3-) + proton + Nicotinamide adenine dinucleotide phosphate - reduced | cytosol | 1.2.1.38 | 904313.3.769_5.peg | -
ARGN: Arginase | L-arginine + Water -> Ornithine + Urea | cytosol | 3.5.3.1 | SEVCU006_RS06575 | -
SPMS: Spermidine Synthase | S-Adenosylmethioninamine + Putrescine -> 5-Methylthioadenosine + proton + Spermidine | cytosol | 2.5.1.16 | - | -

Genes: 904313.3.770_19_1.peg, 904313.3.1610.peg, 904313.3.772_8.peg, 904313.3.769_5.peg, SEVCU006_RS06575, 904313.3.1715_21.peg, 904313.3.2430_21.peg